Lysine degradation in Calothrix sp. PCC 7507
Subsystem of Path2Models BMID000000142188, a genome-scale metabolic model of Calothrix sp. PCC 7507. It holds 1 reaction and 1 gene.
The model assigns no subsystems; reactions are grouped by the KEGG pathway of their KEGG reaction, so a group may be only a fragment of its pathway. Arrows are two-way because the pipeline did not curate directions.

- 2-oxoglutarate + L-2-aminoadipate ⇌ 2-oxoadipate(2-) + L-glutamate in the intracellular. L-2-aminoadipate:2-oxoglutarate aminotransferase (EC 2.6.1.39), encoded by Cal7507_2335.